Cardiolipin Biosynthesis CL(i-13:0/a-15:0/i-17:0/i-15:0) (SMP0055793, PW056710)

Organism: Homo sapiens
Category: Disease

Description
Cardiolipin (CL) is an important component of the inner mitochondrial membrane where it constitutes about 20% of the total lipid composition. It is essential for the optimal function of numerous enzymes that are involved in mitochondrial energy metabolism. (Wikipedia) Cardiolipin biosynthesis occurs mainly in the mitochondria, but there also exists an alternative synthesis route for CDP-diacylglycerol that takes place in the endoplasmic reticulum. This second route may supplement this pathway. All membrane-localized enzymes are coloured dark green in the image. First, dihydroxyacetone phosphate (or glycerone phosphate) from glycolysis is used by the cytosolic enzyme glycerol-3-phosphate dehydrogenase [NAD(+)] to synthesize sn-glycerol 3-phosphate. Second, the mitochondrial outer membrane enzyme glycerol-3-phosphate acyltransferase esterifies an acyl-group to the sn-1 position of sn-glycerol 3-phosphate to form 1-acyl-sn-glycerol 3-phosphate (lysophosphatidic acid or LPA). Third, the enzyme 1-acyl-sn-glycerol-3-phosphate acyltransferase converts LPA into phosphatidic acid (PA or 1,2-diacyl-sn-glycerol 3-phosphate) by esterifying an acyl-group to the sn-2 position of the glycerol backbone. PA is then transferred to the inner mitochondrial membrane to continue cardiolipin synthesis. Fourth, magnesium-dependent phosphatidate cytidylyltransferase catalyzes the conversion of PA into CDP-diacylglycerol. Fifth, CDP-diacylglycerol--glycerol-3-phosphate 3-phosphatidyltransferase synthesizes phosphatidylglycerophosphate (PGP). Sixth, phosphatidylglycerophosphatase and protein-tyrosine phosphatase dephosphorylates PGP to form phosphatidylglycerol (PG). Last, cardiolipin synthase catalyzes the synthesis of cardiolipin by transferring a phosphatidyl group from a second CDP-diacylglycerol to PG. It requires a divalent metal cation cofactor. Newly synthesized cardiolipins undergo remodeling, a process carried out by the enzyme tafazzin. A mutated tafazzin gene disrupts this post-synthetic remodeling and causes Barth syndrome (BTHS), an X-linked human disease (PMID: 16973164). BTHS patients seem to lack acyl specificity and consequently, many potential cardiolipin species can exist (PMID: 16226238).

Reactions
1. NADH + Dihydroxyacetone phosphate + Hydrogen Ion => NAD + Glycerol 3-phosphate; enzyme: Glycerol-3-phosphate dehydrogenase [NAD(+)], cytoplasmic (GPD1)
2. Isotridecanoyl-CoA + Glycerol 3-phosphate => Coenzyme A + LPA(i-13:0/0:0); enzyme: Glycerol-3-phosphate acyltransferase 1, mitochondrial (GPAM)
3. LPA(i-13:0/0:0) + Anteisopentadecanoyl-CoA => Coenzyme A + PA(i-13:0/a-15:0); enzyme: 1-acyl-sn-glycerol-3-phosphate acyltransferase epsilon (AGPAT5)
4. Cytidine triphosphate + PA(i-13:0/a-15:0) => CDP-DG(i-13:0/a-15:0) + Pyrophosphate; enzyme: Phosphatidate cytidylyltransferase 2 (CDS2); EC 2.7.7.41
5. CDP-DG(i-13:0/a-15:0) + Glycerol 3-phosphate => PGP(i-13:0/a-15:0) + Cytidine monophosphate; enzyme: CDP-diacylglycerol--glycerol-3-phosphate 3-phosphatidyltransferase, mitochondrial (PGS1); EC 2.7.8.5
6. PGP(i-13:0/a-15:0) + Water => PG(i-13:0/a-15:0) + Phosphate; enzyme: Phosphatidylglycerophosphatase and protein-tyrosine phosphatase 1 (PTPMT1)
7. CDP-DG(i-17:0/i-15:0) + PG(i-13:0/a-15:0) => Cytidine monophosphate + CL(i-13:0/a-15:0/i-17:0/i-15:0); enzyme: Cardiolipin synthase (CRLS1)

Linked pathways
Glycolysis via Dihydroxyacetone phosphate

Proteins
Phosphatidate cytidylyltransferase 2 (CDS2, O95674); Cardiolipin synthase (CRLS1, Q9UJA2); CDP-diacylglycerol--glycerol-3-phosphate 3-phosphatidyltransferase, mitochondrial (PGS1, Q32NB8); Glycerol-3-phosphate acyltransferase 1, mitochondrial (GPAM, Q9HCL2); Glycerol-3-phosphate dehydrogenase [NAD(+)], cytoplasmic (GPD1, P21695); Phosphatidylglycerophosphatase and protein-tyrosine phosphatase 1 (PTPMT1, Q8WUK0); 1-acyl-sn-glycerol-3-phosphate acyltransferase epsilon (AGPAT5, Q9NUQ2)

Metabolites
Anteisopentadecanoyl-CoA; CDP-DG(i-13:0/a-15:0); CDP-DG(i-17:0/i-15:0); CL(i-13:0/a-15:0/i-17:0/i-15:0); Coenzyme A; Cytidine monophosphate; Cytidine triphosphate; Dihydroxyacetone phosphate; Glycerol 3-phosphate; Hydrogen Ion; Isotridecanoyl-CoA; LPA(i-13:0/0:0); NAD; NADH; PA(i-13:0/a-15:0); PG(i-13:0/a-15:0); PGP(i-13:0/a-15:0); Phosphate; Pyrophosphate; Water

References
PMID 16678169, PMID 21173190, PMID 22409430, PMID 18238778, PMID 16460752, PMID 24549054, PMID 7772607, PMID 14702039, PMID 17974005